One subsystem of Model Exported from COBRA Toolbox (hongzhonglu/yeast_GEM_multi_omics_analysis), a genome-scale metabolic model of Saccharomyces cerevisiae S288C: 3 reactions and 2 genes.

1. itaconate-CoA ligase (ADP-forming)
   ATP + CoA + itaconate <=> ADP + itaconyl-CoA + phosphate  (cytoplasm)
   Genes: LSC2 and LSC1

2. spontaneous cis-aconitate(3-) to trans-aconitate
   cis-aconitate <=> trans-aconitate  (cytoplasm)

3. spontaneous cis-aconitate(3-) to trans-aconitate
   cis-aconitate <=> trans-aconitate  (cytoplasm)

Subsystem: C5-branched dibasic acid metabolism